2014_11_19_rxnset (marichards/methanococcus), a genome-scale metabolic model of an organism or community that the file does not name: subsystems with one or two reactions
The model file names no subsystems; reactions are grouped by the subsystem or pathway that their identifiers have in BiGG, VMH, KEGG or MetaCyc, so a group may be only a fragment of its pathway.

Benzoate degradation
1. 4-Carboxymuconolactone carboxy-lyase, EC 4.1.1.44
   H + 4-Carboxymuconolactone -> 3-oxoadipate-enol-lactone + CO2  (cytosol)
   Genes: mmp0807 or mmp0486

Lysine degradation
1. L-Lysine 2,3-aminomutase, EC 5.4.3.2
   L-Lysine <-> L-beta-Lysine  (cytosol)
   Genes: mmp0861
2. 6-Amino-2-oxohexanoate cyclation
   2-Oxo-6-aminocaproate -> H + H2O + delta1-Piperideine-2-carboxylate  (cytosol)

Selenocompound metabolism
1. ATP:selenide, water phosphotransferase, EC 2.7.9.3
   H2O + ATP + Selenide <-> 2 H + Phosphate + AMP + Selenophosphate  (cytosol)
   Genes: mmp1723

superpathway of chorismate metabolism
1. GTP 7,8-8,9-dihydrolase, EC 3.5.4.16
   H2O + GTP -> H + Formate + 7_8-Dihydroneopterin_3'-triphosphate  (cytosol)
   Genes: mmp0034
2. 1,4-dihydroxy-2-naphthoate octaprenyltransferase, EC 2.5.1.74
   H + Farnesylfarnesylgeraniol + 1-4-Dihydroxy-2-naphthoate -> CO2 + PPi + 2-Demethylmenaquinol_8  (cytosol)

D-Alanine metabolism
1. L-Alanine racemase, EC 5.1.1.1
   L-Alanine <-> D-Alanine  (cytosol)
   Genes: mmp1512
2. D-AlanineD-Alanine ligase (ADP-forming), EC 6.3.2.4
   ATP + 2 D-Alanine -> H + Phosphate + ADP + Ala-Ala  (cytosol)

Glycerolipid metabolism
1. Glycerol:NAD+ oxidoreductase, EC 1.1.1.1, 1.1.1.2, 1.1.1.21, 1.1.1.72
   NAD + Glycerol <-> H + NADH + D-Glyceraldehyde  (cytosol)
   Genes: mmp0802
2. ATP:glycerol 3-phosphotransferase, EC 2.7.1.30
   ATP + Glycerol -> ADP + Glycerol-3-phosphate  (cytosol)

Butanoate metabolism
1. Acetoacetate:CoA ligase (AMP-forming), EC 6.2.1.16
   H + CoA + ATP + Acetoacetate -> PPi + AMP + Acetoacetyl-CoA  (cytosol)
   Genes: mmp0566

Glyoxylate and dicarboxylate metabolism
1. Formate F420 oxidoreductase, EC 1.2.1.2
   Formate + NAD -> CO2 + NADH  (cytosol)
   Genes: (mmp0138 and mmp0139) or (mmp1297 and mmp1298)
2. R-Tartrate hydro-lyase, EC 4.2.1.32, 4.2.1.81
   Tartrate -> H2O + Oxaloacetate  (cytosol)
   Genes: mmp1548 or mmp0130

Carbon fixation in photosynthetic organisms
1. D-Fructose 6-phosphate:D-glyceraldehyde-3-phosphate glycolaldehyde, EC 2.2.1.1
   D-fructose-6-phosphate + Glyceraldehyde3-phosphate <-> D-Xylulose5-phosphate + D-Erythrose4-phosphate  (cytosol)
   Genes: mmp1113 or mmp1115

long-chain fatty acid activation
1. fatty-acid--CoA ligase (octadecanoate), EC 6.2.1.3
   H + CoA + ATP + Octadecanoate (n-C18:0) -> PPi + AMP + Stearyl CoA n C180CoA C39H66N7O17P3S  (cytosol)
   Genes: mmp0566
2. fatty-acid--CoA ligase (tetradecanoate), EC 6.2.1.3
   H + CoA + ATP + Myristic_acid -> PPi + AMP + Myristoyl-CoA  (cytosol)
   Genes: mmp0566

Pentose and glucuronate interconversions
1. UTP:alpha-D-glucose-1-phosphate uridylyltransferase, EC 2.7.7.9
   UTP + Glucose-1-phosphate <-> PPi + UDP-glucose  (cytosol)
   Genes: mmp1091
2. UDPglucose:NAD+ oxidoreductase, EC 1.1.1.22
   H2O + 2 NAD + UDP-glucose <-> 3 H + 2 NADH + UDPglucuronate  (cytosol)
   Genes: mmp0706

superpathway of purine nucleotides de novo biosynthesis II
1. glycinamide ribonucleotide transformylase, EC 2.1.2.-
   Formate + ATP + GAR -> H + Phosphate + ADP + N-Formyl-GAR  (cytosol)
   Genes: mmp0123

superpathway of histidine, purine, and pyrimidine biosynthesis
1. dihydoorotic acid dehydrogenase (quinone8), EC 1.3.3.1
   Ubiquinone-8 + S-Dihydroorotate -> Ubiquinol-8 + Orotate  (cytosol)
   Genes: mmp0439 and mmp0919

Fructose and mannose metabolism
1. L-Fuculose-1-phosphate lactaldehyde-lyase, EC 4.1.2.17
   L-Fuculose1-phosphate <-> Glycerone-phosphate + L-Lactaldehyde  (cytosol)
   Genes: mmp1187
2. D-Mannose 6-phosphate 1,6-phosphomutase, EC 5.4.2.8
   D-mannose-6-phosphate <-> D-Mannose1-phosphate  (cytosol)
   Genes: mmp1372 or mmp1077

Fatty acid biosynthesis
1. Palmitate:CoA ligase (AMP-forming), EC 6.2.1.3
   H + CoA + ATP + Palmitate -> PPi + AMP + Palmitoyl-CoA  (cytosol)
   Genes: mmp0566
2. beta-ketoacyl-ACP synthase (2), EC 2.3.1.180
   CO2 + CoA + Acetoacetyl-ACP -> H + Acetyl-CoA + Malonyl-acyl-carrierprotein-  (cytosol)
   Genes: mmp1211

Synthesis and degradation of ketone bodies
1. (S)-3-Hydroxy-3-methylglutaryl-CoA acetoacetyl-CoA-lyase, EC 2.3.3.10, 4.1.3.5
   Acetyl-CoA + H2O + Acetoacetyl-CoA -> H + CoA + HMG-CoA  (cytosol)
   Genes: mmp1211

Galactose metabolism
1. UDPglucose 4-epimerase, EC 5.1.3.2
   UDP-glucose <-> UDP-galactose  (cytosol)
   Genes: mmp1090

Phenylalanine metabolism
1. L-Phenylalanine:2-oxoglutarate aminotransferase, EC 2.6.1.1, 2.6.1.9, 2.6.1.5, 2.6.1.57, 2.6.1.58
   2-Oxoglutarate + L-Phenylalanine <-> L-Glutamate + Phenylpyruvate  (cytosol)
   Genes: mmp1072 or (mmp1216 and mmp1527)
2. acetaldehyde:NAD+ oxidoreductase (CoA-acetylating), EC 1.2.1.10
   CoA + NAD + Acetaldehyde <-> H + Acetyl-CoA + NADH  (cytosol)
   Genes: mmp1423

Polyketide sugar unit biosynthesis
1. dTDP-4-amino-4,6-dideoxy-D-glucose:2-oxoglutarate aminotransferase, EC 2.6.1.33
   2-Oxoglutarate + dTDP-4-amino-4_6-dideoxy-D-glucose <-> L-Glutamate + dTDP-4-oxo-6-deoxy-D-glucose  (cytosol)
   Genes: mmp0351

aerobic respiration I (cytochrome c)
1. succinate dehydrogenase (irreversible), EC 1.3.99.1
   Succinate + Ubiquinone-8 <-> Fumarate + Ubiquinol-8  (cytosol)
   Genes: (mmp1277 and mmp1067) or mmp1277

enterobacterial common antigen biosynthesis
1. UDP-N-acetylglucosamine:undecaprenylphosphate N-acetylglucosamine -1-phosphate transferase, EC 2.7.8.33
   UDP-N-acetylglucosamine + Undecaprenylphosphate <-> UMP + Undecaprenyl_diphospho_N-acetyl-glucosamine  (cytosol)
   Genes: mmp1423

rubber biosynthesis
1. Farnesyl diphosphate:Isopentenyl diphosphate farnesyl transferase, EC 2.5.1.-
   Isopentenyldiphosphate + Farnesyldiphosphate -> PPi + trans_trans_cis-Geranylgeranyl_diphosphate  (cytosol)
   Genes: mmp1345

Carbon fixation pathways in prokaryotes
1. Succinate:(acceptor) oxidoreductase, EC 1.3.99.1
   Fumarate + FADH2 -> Succinate + FAD  (cytosol)
   Genes: mmp1277 and mmp1067

(aminomethyl)phosphonate degradation
1. Pyrophosphate phosphohydrolase, EC 3.6.1.1
   H2O + PPi -> 2 H + 2 Phosphate  (cytosol)
   Genes: mmp0219

aminopropanol phosphate biosynthesis II
1. L-2-amino-3-oxobutanoate decarboxylation (spontaneous)
   CO2 + Aminoacetone <-> H + L-2-Amino-acetoacetate  (cytosol)

Tropane, piperidine and pyridine alkaloid biosynthesis
1. 2-Aminoadipate 6-semialdehyde, EC 1.4.1.18
   2-Aminoadipate_6-semialdehyde -> H + H2O + delta1-Piperideine-6-L-carboxylate  (cytosol)

Sulfur metabolism
1. hydrogen-sulfide:NADP+ oxidoreductase, EC 1.8.1.2, 1.8.2.2
   4 H + Sulfite + 3 NADPH -> 3 H2O + 3 NADP + H2S  (cytosol)
   Genes: mmp0078

heptadecane biosynthesis
1. acyl-[acyl-carrier-protein] synthetase  (n-C18:0), EC 6.2.1.20
   H + ATP + Octadecanoate (n-C18:0) + ACP -> PPi + AMP + Octadecanoyl-ACP  (cytosol)

L-lysine biosynthesis I
1. L-Aspartate-4-semialdehyde hydro-lyase (adding pyruvate and, EC 4.2.1.52
   L-Aspartate4-semialdehyde + Pyruvate -> H + 2 H2O + Dihydrodipicolinate  (cytosol)
   Genes: mmp0576

L-isoleucine degradation I
1. (S)-3-methyl-2-oxopentanoate:NAD+ 2-oxidoreductase, EC 1.2.1.25
   CoA + NAD + 3MOP -> CO2 + NADH + 2-Methylbutyryl-CoA  (cytosol)
   Genes: mmp1259

L-leucine degradation I
1. 4-Methyl-2-oxopentanoate:NAD+ oxidoreductase, EC 1.2.1.25
   CoA + NAD + 4MOP -> CO2 + NADH + Isovaleryl-CoA  (cytosol)

Lipid A-core biosynthesis (E. coli K-12)
1. heptosyltransferase I (LPS core synthesis), EC 2.4.1.-
   ADP-L-glycero-D-manno-heptose + kdo2-lipid_a -> ADP + heptosyl-kdo2-lipidA  (cytosol)
2. heptosyltransferase II (LPS core synthesis), EC 2.4.1.-
   ADP-L-glycero-D-manno-heptose + heptosyl-kdo2-lipidA -> ADP + heptosyl-heptosyl-kdo2-lipidA  (cytosol)

Taurine and hypotaurine metabolism
1. Taurine, 2-oxoglutarate:O2 oxidoreductase (sulfite-forming), EC 1.14.11.17
   2-Oxoglutarate + O2 + Taurine -> CO2 + Sulfite + Succinate + Aminoacetaldehyde  (cytosol)
2. ATP:acetate phosphotransferase, EC 2.7.2.1, 2.7.2.15
   ADP + Acetylphosphate -> H + Acetate + ATP  (cytosol)

Glycerophospholipid metabolism
1. sn-Glycerol-3-phosphate:NAD+ 2-oxidoreductase, EC 1.1.1.8, 1.1.1.94, 1.1.1.261
   H + NADH + Glycerone-phosphate -> NAD + Glycerol-3-phosphate  (cytosol)

superpathway of (Kdo)2-lipid A biosynthesis
1. D-Arabinose-5-phosphate ketol-isomerase, EC 5.3.1.13
   D-Ribulose5-phosphate -> D-Arabinose5-phosphate  (cytosol)
   Genes: mmp1016

beta-Alanine metabolism
1. L-Aspartate 1-carboxy-lyase, EC 4.1.1.11, 4.1.1.15
   H + L-Aspartate -> CO2 + beta-Alanine  (cytosol)
2. (R)-Pantoate:beta-alanine ligase (AMP-forming), EC 6.3.2.1
   ATP + Pantoate + beta-Alanine -> PPi + AMP + PAN  (cytosol)
   Genes: mmp0087

ophiobolin F biosynthesis
1. GGTT, EC 2.5.1.81
   Isopentenyldiphosphate + Geranylgeranyl_diphosphate -> PPi + All trans Pentaprenyl diphosphate C25H41O7P2  (cytosol)
   Genes: mmp0045

Fatty Acid Degradation
1. Acetyl-CoA:acetyl-CoA C-acetyltransferase, EC 2.3.1.16, 2.3.1.9
   2 Acetyl-CoA -> CoA + Acetoacetyl-CoA  (cytosol)
   Genes: mmp1212

Exchange
1. GramNegativeBiomass auto biomass
   0.246697 L-Arginine + 0.00309647 CoA + 0.127801 L-Methionine + 35.5403 H2O + 0.427934 L-Alanine + 0.211073 L-Threonine + 0.00309647 NADP + 0.00309647 Mg + 0.00309647 Menaquinone_8 + 0.00309647 NAD + 0.00309647 Riboflavin + 40.1102 ATP + 0.200831 L-Aspartate + 0.50987 Glycine + 0.285438 L-Lysine + 0.179456 L-Serine + 0.00309647 Siroheme + 0.00309647 Fe2 + 0.0841036 CTP + 0.135407 GTP + 0.00309647 Putrescine + 0.00309647 Spermidine + 0.219088 L-Glutamate + 0.219088 L-Glutamine + 0.0214393 dATP + 0.0761465 L-Cysteine + 0.0214393 TTP + 0.375389 L-Leucine + 0.00309647 K + 0.00309647 S-Adenosyl-L-methionine + Protein_biosynthesis + 0.0908319 UTP + 0.120677 L-Tyrosine + DNA_replication + 0.00309647 Co2 + 0.200831 L-Asparagine + 0.00309647 FAD + 0.00309647 Ubiquinone-8 + 0.0250106 Bactoprenyl_diphosphate + 0.0472019 L-Tryptophan + 0.0106076 dCTP + 0.00309647 Pyridoxal_phosphate + 0.184355 L-Proline + 0.00309647 TPP + RNA_transcription + 0.241799 L-Isoleucine + 0.154519 L-Phenylalanine + 0.0106076 dGTP + 0.0792636 L-Histidine + 0.00309647 Cl- + 0.352233 L-Valine + 0.00309647 Sulfate + 0.00309647 2-Demethylmenaquinone_8 + 0.00309647 fe3 + 0.0250106 Peptidoglycan_polymer_n_subunits + 0.010648 Isoheptadecanoylcardiolipin_B._subtilis + 0.010648 Stearoylcardiolipin_B._subtilis + 0.010648 Diisoheptadecanoylphosphatidylethanolamine + 0.010648 Diisoheptadecanoylphosphatidylglycerol + 0.00309647 GSH + 0.010648 Dianteisoheptadecanoylphosphatidylethanolamine + 0.00309647 Ca2 + 0.010648 Dianteisoheptadecanoylphosphatidylglycerol + 0.00309647 5-Methyltetrahydrofolate + 0.00309647 Tetrahydrofolate + 0.0250106 core_oligosaccharide_lipid_A + 0.010648 Phosphatidylglycerol_dioctadecanoyl + 0.00309647 Calomide + 0.010648 Anteisoheptadecanoylcardiolipin_B._subtilis + 0.00309647 ACP + 0.010648 phosphatidylethanolamine_dioctadecanoyl + 0.00309647 10-Formyltetrahydrofolate + 0.00309647 Heme -> 40 H + 39.9969 Phosphate + 40 ADP + 0.484612 PPi + 0.00309647 Dimethylbenzimidazole + 0.00309647 apo-ACP + Biomass + 0.0250106 Peptidoglycan_polymer_n-1_subunits + 0.00309647 Cobinamide  (cytosol)

glycolysis V (Pyrococcus)
1. ADP:D-glucose 6-phosphotransferase, EC 2.7.1.147
   ADP + (2R,3S,4R,5R)-2,3,4,5,6-pentahydroxyhexanal <-> D-glucose-6-phosphate + AMP  (cytosol)
   Genes: mmp1296

coenzyme M biosynthesis I
1. sulfomethyl thiazolidine synthase
   L-Cysteine + sulfoacetaldehyde <-> H2O + 2-(sulfomethyl)thiazolidine-4-carboxylate  (cytosol)
2. coenzyme M synthase
   H2O + sulfoethylcysteine <-> NH3 + CoM + Pyruvate  (cytosol)

mixed acid fermentation
1. Formate-hydrogen lyase
   H + Formate -> CO2 + H2  (cytosol)
   Genes: mmp1298

Biosynthesis of unsaturated fatty acids
1. LL-2,6-diaminoheptanedioate:2-oxoglutarate aminotransferase, EC 4.2.1.-
   H + H2O + L-Glutamate + tetrahydrodipicolinate <-> LL-2_6-Diaminopimelate + 2-oxoglutarate  (cytosol)
   Genes: mmp1527

superpathway of branched chain amino acid biosynthesis
1. ketol-acid reductoisomerase (2-Acetolactate), EC 1.1.1.86
   H + NADPH + 2-Aceto-2-hydroxybutanoate <-> NADP + 2_3-Dihydroxy-3-methylvalerate  (cytosol)
   Genes: mmp0654

Transport, extracellular
1. ATP synthase:Sodium utilizing, EC 3.6.1.15, 3.6.1.3, 3.6.1.5
   H [cytosol] + Phosphate [cytosol] + ADP [cytosol] + 4 Na [extracellular space] <-> H2O [cytosol] + ATP [cytosol] + 4 Na [cytosol]
   Genes: mmp1038 and mmp1039 and mmp1040 and mmp1041 and mmp1042 and mmp1043 and mmp1044 and mmp1045 and mmp1046